Organism: Bos taurus
Category: Metabolite Pathway / Metabolic
Propagated by homology from SMP0026897

## Summary
A triglyceride (TG, triacylglycerol, TAG, or triacylglyceride) is an ester derived from glycerol and three fatty acids. Triglycerides are the main constituents of body fat in humans and other animals, as well as vegetable fat. They are also present in the blood to enable the bidirectional transference of adipose fat and blood glucose from the liver, and are a major component of human skin oils (Wikipedia). De novo biosynthesis of triglycerides is also known as the phosphatidic acid pathway, and it is mainly associated with the liver and adipose tissue. All membrane-localized enzymes are coloured dark green in the image. First, dihydroxyacetone phosphate (or glycerone phosphate) from glycolysis is used by the cytosolic enzyme glycerol-3-phosphate dehydrogenase [NAD(+)] to synthesize sn-glycerol 3-phosphate. Second, the mitochondrial outer membrane enzyme glycerol-3-phosphate acyltransferase esterifies an acyl-group to the sn-1 position of sn-glycerol 3-phosphate to form 1-acyl-sn-glycerol 3-phosphate (lysophosphatidic acid or LPA). The next three steps are localized to the endoplasmic reticulum membrane. The enzyme 1-acyl-sn-glycerol-3-phosphate acyltransferase converts LPA into phosphatidic acid (1,2-diacyl-sn-glycerol 3-phosphate) by esterifying an acyl-group to the sn-2 position of the glycerol backbone. Next, magnesium-dependent phosphatidate phosphatase catalyzes the conversion of phosphatidic acid into diacylglycerol. Last, the enzyme diacylglycerol O-acyltransferase synthesizes triacylglycerol from diacylglycerol and a fatty acyl-CoA.

## Reactions
1. NADH + Dihydroxyacetone phosphate + Hydrogen Ion => NAD + Glycerol 3-phosphate; enzyme: Glycerol-3-phosphate dehydrogenase [NAD(+)], cytoplasmic (GPD1)
2. Octanoyl-CoA + Glycerol 3-phosphate => Coenzyme A + LPA(8:0/0:0); enzyme: Dihydroxyacetone phosphate acyltransferase (GNPAT)
3. Transport: LPA(8:0/0:0) [Mitochondrial Outer Membrane] => LPA(8:0/0:0) [Endoplasmic Reticulum Membrane]
4. LPA(8:0/0:0) + Lauroyl-CoA => Coenzyme A + PA(8:0/12:0); enzyme: 1-acyl-sn-glycerol-3-phosphate acyltransferase alpha (AGPAT1)
5. PA(8:0/12:0) + Water => DG(8:0/12:0/0:0) + Phosphate; enzyme: Lipin 1 (LPIN1)
6. Stearoyl-CoA + DG(8:0/12:0/0:0) => Coenzyme A + TG(8:0/12:0/18:0); enzyme: Diacylglycerol O-acyltransferase 1 (DGAT1)

## Linked pathways
Glycolysis via Dihydroxyacetone phosphate

## Proteins
Glycerol-3-phosphate dehydrogenase [NAD(+)], cytoplasmic (GPD1, Q5EA88); Dihydroxyacetone phosphate acyltransferase (GNPAT, A4IF87); Lipin 1 (LPIN1, E1BPE8); Diacylglycerol O-acyltransferase 1 (DGAT1, Q8MK44); 1-acyl-sn-glycerol-3-phosphate acyltransferase alpha (AGPAT1, Q95JH2)

## Metabolites
Coenzyme A; DG(8:0/12:0/0:0); Dihydroxyacetone phosphate; Glycerol 3-phosphate; Hydrogen Ion; LPA(8:0/0:0); Lauroyl-CoA; NAD; NADH; Octanoyl-CoA; PA(8:0/12:0); Phosphate; Stearoyl-CoA; TG(8:0/12:0/18:0); Water

## References
PMID 8944226, PMID 16305752, PMID 11860120, PMID 19393038, PMID 11827942, PMID 12077321

Pathway: De Novo Triacylglycerol Biosynthesis TG(8:0/12:0/18:0) (SMP0108535, PW109577)